iTcru (maureencarey/paradigm): Respiratory chain
Organism: an organism or community that the file does not name
3 reactions.
The model file names no subsystems; reactions are grouped by the subsystem or pathway that their identifiers have in BiGG, VMH, KEGG or MetaCyc, so a group may be only a fragment of its pathway.

1. BC10 new
   2 Ferricytochrome c-553 [cytoplasm] + 2 H+ [cytoplasm] + Menaquinol 6 [cytoplasm] => 2 Ferrocytochrome c-553 [cytoplasm] + 4 H+ [extracellular] + Menaquinone 6 [cytoplasm]

2. CYOO HP
   4 Ferrocytochrome c-553 [cytoplasm] + 5.98 H+ [cytoplasm] + O2 [cytoplasm] => 4 Ferricytochrome c-553 [cytoplasm] + 1.99 H2O [cytoplasm] + 2 H+ [extracellular] + 0.005 Superoxide anion [cytoplasm]

3. NDH 1
   3 H+ [cytoplasm] + Menaquinone 6 [cytoplasm] + NADPH [cytoplasm] => 2 H+ [extracellular] + Menaquinol 6 [cytoplasm] + NADP+ [cytoplasm]